Exchange and demand reactions in an organism or community that the file does not name
Subsystem of GCF_964245125.1 (pascalaldo/bigg_models_data), a genome-scale metabolic model of an organism or community that the file does not name. It holds 3 reactions.

Boundary reactions, cytosol, leaves the system: 5'-deoxyribose; Siroheme.
Boundary reactions, extracellular space, both ways: Propanoyl phosphate.